# Metabolic pathways - Sinorhizobium sp. RAC02 (part 8 of 9)
KEGG pathway six01100
Organism: Sinorhizobium sp. RAC02 (Prokaryotes > Bacteria > Alphaproteobacteria > Sinorhizobium)
The steps and any description are KEGG's general ones. This genome's genes are matched to them by orthology.

Further reactions
* dGDP <=> dGTP. dGTP + Pyruvate <=> dGDP + Phosphoenolpyruvate (R01858, EC 2.7.1.40). Catalysed by pyruvate kinase: pyk.
* dGDP <=> dGMP. ATP + dGMP <=> ADP + dGDP (R02090, EC 2.7.4.8). Catalysed by guanylate kinase: gmk.
* dCDP <=> dCMP. ATP + dCMP <=> ADP + dCDP (R01665, EC 2.7.4.25). Catalysed by CMP/dCMP kinase: cmk.
* Links Enzyme N6-(lipoyl)lysine + 4-Methyl-2-oxopentanoate and [Dihydrolipoyllysine-residue (2-methylpropanoyl)transferase] S-(3-methylbutanoyl)dihydrolipoyllysine. 4-Methyl-2-oxopentanoate + Enzyme N6-(lipoyl)lysine <=> [Dihydrolipoyllysine-residue (2-methylpropanoyl)transferase] S-(3-methylbutanoyl)dihydrolipoyllysine + CO2 (R01702, EC 1.2.4.4). Catalysed by 2-oxoisovalerate dehydrogenase E1 component subunit alpha: BSY16_5676; 2-oxoisovalerate dehydrogenase E1 component subunit beta: BSY16_5675; 2-oxoisovalerate dehydrogenase E1 component: BSY16_5183, BSY16_5703.
* L-Alanine <=> Pyruvate. L-Alanine + NAD+ + H2O <=> Pyruvate + Ammonia + NADH + H+ (R00396, EC 1.4.1.1). Catalysed by alanine dehydrogenase: ald (BSY16_947).
* L-Alanine <=> D-Alanine (R00401, EC 5.1.1.1). Catalysed by alanine racemase: alr (BSY16_1723).
* 2,3-Dihydroxytoluene <=> 2-Hydroxy-6-keto-2,4-heptadienoate. 2,3-Dihydroxytoluene + Oxygen <=> 2-Hydroxy-6-keto-2,4-heptadienoate (R04089, EC 1.13.11.2). Catalysed by catechol 2,3-dioxygenase: BSY16_1911.
* Formate <=> CO2. Formate + NAD+ <=> H+ + CO2 + NADH (R00519, EC 1.17.1.9). Catalysed by formate dehydrogenase major subunit: BSY16_3556; formate dehydrogenase iron-sulfur subunit: BSY16_3558; formate dehydrogenase subunit delta: BSY16_3554; formate dehydrogenase subunit gamma: BSY16_3559.
* 4-Guanidinobutanamide <=> 4-Guanidinobutanoate. 4-Guanidinobutanamide + H2O <=> 4-Guanidinobutanoate + Ammonia (R03180, EC 3.5.1.4). Catalysed by amidase: BSY16_3660, BSY16_4456, BSY16_4863, BSY16_5919, BSY16_686.
* 4-Guanidinobutanoate <=> 4-Aminobutanoate. 4-Guanidinobutanoate + H2O <=> 4-Aminobutanoate + Urea (R01990, EC 3.5.3.7). Catalysed by guanidinobutyrase: speB (BSY16_5389).
* 5-Guanidino-2-oxopentanoate <=> 4-Guanidinobutanal. 5-Guanidino-2-oxopentanoate <=> 4-Guanidinobutanal + CO2 (R03178, EC 4.1.1.75). Catalysed by 5-guanidino-2-oxopentanoate decarboxylase: BSY16_6046.
* 4-Guanidinobutanal <=> 4-Guanidinobutanoate. 4-Guanidinobutanal + NAD+ + H2O <=> 4-Guanidinobutanoate + NADH + H+ (R03177, EC 1.2.1.54). Catalysed by 4-guanidinobutyraldehyde dehydrogenase / NAD-dependent aldehyde dehydrogenase: BSY16_55.
* D-Arginine <=> 5-Guanidino-2-oxopentanoate. D-Arginine + 2-Oxo acid <=> 5-Guanidino-2-oxopentanoate + D-Amino acid (R02924, EC 2.6.1.21). Catalysed by D-alanine transaminase: BSY16_1075.
* L-Arginine <=> 5-Guanidino-2-oxopentanoate. L-Arginine + Pyruvate <=> 5-Guanidino-2-oxopentanoate + L-Alanine (R08197, EC 2.6.1.84). Catalysed by arginine:pyruvate transaminase: BSY16_2654.
* Indole <=> L-Tryptophan. L-Serine + Indole <=> L-Tryptophan + H2O (R00674, EC 4.2.1.20). Catalysed by tryptophan synthase alpha chain: trpA; tryptophan synthase beta chain: trpB.
* 3-Dehydroshikimate <=> Shikimate. Shikimate + NAD+ <=> 3-Dehydroshikimate + NADH + H+ (R06847, EC 1.1.1.24). Catalysed by quinate/shikimate dehydrogenase (NAD+): BSY16_5041.
* Pyridoxal phosphate <=> Pyridoxamine phosphate. Pyridoxamine phosphate + H2O + Oxygen <=> Pyridoxal phosphate + Ammonia + Hydrogen peroxide (R00277, EC 1.4.3.5). Catalysed by pyridoxamine 5'-phosphate oxidase: pdxH, BSY16_5743.
* Pyridoxamine phosphate <=> Pyridoxamine. ATP + Pyridoxamine <=> ADP + Pyridoxamine phosphate (R02493, EC 2.7.1.35). Catalysed by pyridoxine kinase: BSY16_3194.
* D-Gluconic acid <=> D-Glucono-1,5-lactone. D-Glucono-1,5-lactone + H2O <=> D-Gluconic acid (R01519, EC 3.1.1.17). Catalysed by gluconolactonase: BSY16_4632, BSY16_5303.
* D-Glucono-1,5-lactone <=> beta-D-Glucose. beta-D-Glucose + NAD+ <=> D-Glucono-1,5-lactone + NADH + H+ (R01520, EC 1.1.1.47). Catalysed by glucose 1-dehydrogenase: BSY16_6067.
* D-Glucono-1,5-lactone <=> beta-D-Glucose. beta-D-Glucose + NADP+ <=> D-Glucono-1,5-lactone + NADPH + H+ (R01521, EC 1.1.1.47). Catalysed by glucose 1-dehydrogenase: BSY16_6067.
* D-Glucono-1,5-lactone <=> D-Glucose. D-Glucose + Ubiquinone <=> D-Glucono-1,5-lactone + Ubiquinol (R06620, EC 1.1.5.2). Catalysed by quinoprotein glucose dehydrogenase: BSY16_1919.
* D-Gluconic acid <=> 6-Phospho-D-gluconate. ATP + D-Gluconic acid <=> ADP + 6-Phospho-D-gluconate (R01737, EC 2.7.1.12). Catalysed by gluconokinase: BSY16_2421, BSY16_4568.
* 2-Dehydro-3-deoxy-D-gluconate <=> (4S)-4,6-Dihydroxy-2,5-dioxohexanoate. 2-Dehydro-3-deoxy-D-gluconate + NAD+ <=> (4S)-4,6-Dihydroxy-2,5-dioxohexanoate + NADH + H+ (R01542, EC 1.1.1.127). Catalysed by 2-dehydro-3-deoxy-D-gluconate 5-dehydrogenase: kduD (BSY16_4726).
* O-Phospho-L-serine <=> L-Cysteine. O-Phospho-L-serine + Hydrogen sulfide <=> L-Cysteine + Orthophosphate (R07274, EC 2.5.1.47). Catalysed by cysteine synthase: cysK, BSY16_953.
* N-Formyl-4-amino-5-aminomethyl-2-methylpyrimidine <=> 4-Amino-5-aminomethyl-2-methylpyrimidine. N-Formyl-4-amino-5-aminomethyl-2-methylpyrimidine + H2O <=> 4-Amino-5-aminomethyl-2-methylpyrimidine + Formate (R11313, EC 3.5.1.-). Catalysed by formylaminopyrimidine deformylase: BSY16_5947.
* Androstenedione <=> Androsta-1,4-diene-3,17-dione. Androstenedione + Acceptor <=> Androsta-1,4-diene-3,17-dione + Reduced acceptor (R09884, EC 1.3.99.4). Catalysed by 3-oxosteroid 1-dehydrogenase: BSY16_5063.
* Thymine <=> Thymidine. Thymidine + Orthophosphate <=> Thymine + 2-Deoxy-D-ribose 1-phosphate (R01570, EC 2.4.2.4). Catalysed by thymidine phosphorylase: deoA (BSY16_3000).
* Thymidine <=> dTMP. ATP + Thymidine <=> ADP + dTMP (R01567, EC 2.7.1.21). Catalysed by thymidine kinase: BSY16_293.
* dTTP <=> dTMP. dTTP + H2O <=> dTMP + Diphosphate (R11323, EC 3.6.1.9, 3.6.1.-). Catalysed by nucleoside triphosphate diphosphatase: BSY16_1078; nucleoside triphosphate pyrophosphatase: maf.
* Thymidine <=> dTMP. dTMP + H2O <=> Thymidine + Orthophosphate (R01569, EC 3.1.3.5, 3.1.3.89). Catalysed by 5'/3'-nucleotidase: surE; 5'-nucleotidase: BSY16_1756; 5'-nucleotidase / UDP-sugar diphosphatase: BSY16_3874.
* 3-Hydroxypimeloyl-CoA <=> 3-Oxopimeloyl-CoA. 3-Hydroxypimeloyl-CoA + NAD+ <=> 3-Oxopimeloyl-CoA + NADH + H+ (R05305, EC 1.1.1.35). Catalysed by 3-hydroxyacyl-CoA dehydrogenase / enoyl-CoA hydratase / 3-hydroxybutyryl-CoA epimerase: BSY16_2683; 3-hydroxyacyl-CoA dehydrogenase: BSY16_3729, BSY16_4358, BSY16_5692.
* Biotin <=> Biotinyl-5'-AMP. ATP + Biotin <=> Diphosphate + Biotinyl-5'-AMP (R01074, EC 6.3.4.15). Catalysed by BirA family transcriptional regulator, biotin operon repressor / biotin---[acetyl-CoA-carboxylase] ligase: BSY16_1536.
* Biotinyl-5'-AMP <=> Holo-[carboxylase]. Biotinyl-5'-AMP + Apo-[carboxylase] <=> AMP + Holo-[carboxylase] (R05145, EC 6.3.4.15). Catalysed by BirA family transcriptional regulator, biotin operon repressor / biotin---[acetyl-CoA-carboxylase] ligase: BSY16_1536.
* (S)-Allantoin <=> (R)(-)-Allantoin (R03925, EC 5.1.99.3). Catalysed by allantoin racemase: BSY16_5259.
* (S)-Ureidoglycine <=> (S)-Ureidoglycolate. (S)-Ureidoglycine + H2O <=> (S)-Ureidoglycolate + Ammonia (R05554, EC 3.5.3.26). Catalysed by (S)-ureidoglycine aminohydrolase: BSY16_3656.
* (S)-Ureidoglycolate <=> Urea. (S)-Ureidoglycolate <=> Glyoxylate + Urea (R00776, EC 4.3.2.3). Catalysed by ureidoglycolate lyase: BSY16_245, BSY16_3089.
* Urea <=> Urea-1-carboxylate. ATP + Urea + HCO3- <=> ADP + Orthophosphate + Urea-1-carboxylate (R00774, EC 6.3.4.6). Catalysed by urea/guanidine carboxylase: BSY16_5253.
* Urea <=> HCO3-. Urea + 2 H2O <=> HCO3- + 2 Ammonia (R13420, EC 3.5.1.5). Catalysed by urease subunit alpha: ureC (BSY16_122), ureC (BSY16_4013); urease subunit beta: ureB (BSY16_119), ureB (BSY16_4014); urease subunit gamma: ureA1 (BSY16_118), ureA (BSY16_4015).
* HCO3- <=> CO2. HCO3- + H+ <=> CO2 + H2O (R10092, EC 4.2.1.1). Catalysed by carbonic anhydrase: BSY16_3195.
* Starch <=> Dextrin. Starch <=> Dextrin + Maltose (R02112, EC 3.2.1.1). Catalysed by alpha-amylase: BSY16_4182.
* Maltodextrin <=> Maltose. Maltodextrin + H2O <=> Maltose (R11262, EC 3.2.1.1). Catalysed by alpha-amylase: BSY16_4182.
* Maltose <=> D-Glucose. Maltose + H2O <=> 2 D-Glucose (R00028, EC 3.2.1.20). Catalysed by alpha-glucosidase: BSY16_2470, BSY16_279.
* S-Adenosyl-L-homocysteine <=> S-Inosyl-L-homocysteine. S-Adenosyl-L-homocysteine + H2O <=> S-Inosyl-L-homocysteine + Ammonia (R00193, EC 3.5.4.28). Catalysed by 5-methylthioadenosine/S-adenosylhomocysteine deaminase: BSY16_497, BSY16_5036.
* 4a-Hydroxytetrahydrobiopterin <=> Dihydrobiopterin. 4a-Hydroxytetrahydrobiopterin <=> Dihydrobiopterin + H2O (R04734, EC 4.2.1.96). Catalysed by 4a-hydroxytetrahydrobiopterin dehydratase: BSY16_3381.
* Tetrahydrobiopterin <=> 7,8-Dihydrobiopterin. Tetrahydrobiopterin + NADP+ <=> 7,8-Dihydrobiopterin + NADPH + H+ (R11765, EC 1.5.1.3). Catalysed by dihydrofolate reductase: BSY16_702.
* L-Ornithine <=> L-Proline. L-Ornithine <=> L-Proline + Ammonia (R00671, EC 4.3.1.12). Catalysed by ornithine cyclodeaminase: BSY16_5739.
* Naringenin <=> Naringenin 7-O-beta-D-glucoside. Naringenin 7-O-beta-D-glucoside + H2O <=> Naringenin + beta-D-Glucose (R13081, EC 3.2.1.21). Catalysed by beta-glucosidase: BSY16_3786.
* Tyramine <=> 4-Hydroxyphenylacetaldehyde. Tyramine + H2O + Oxygen <=> 4-Hydroxyphenylacetaldehyde + Ammonia + Hydrogen peroxide (R02382, EC 1.4.3.21). Catalysed by primary-amine oxidase: BSY16_3732.
* (2R)-3-Sulfolactate <=> 3-Sulfopyruvate. (2R)-3-Sulfolactate + NADP+ <=> 3-Sulfopyruvate + NADPH + H+ (R07137, EC 1.1.1.338). Catalysed by (2R)-3-sulfolactate dehydrogenase (NADP+): BSY16_4749.
* 1,3-Diaminopropane <=> 3-Aminopropanal. 1,3-Diaminopropane + Oxygen + H2O <=> 3-Aminopropanal + Ammonia + Hydrogen peroxide (R03139, EC 1.4.3.21). Catalysed by primary-amine oxidase: BSY16_3732.
* (S)-4-Hydroxymandelonitrile <=> Dhurrin. Dhurrin + H2O <=> (S)-4-Hydroxymandelonitrile + beta-D-Glucose (R10035, EC 3.2.1.21). Catalysed by beta-glucosidase: BSY16_3786.
* Reduced FMN <=> FMN. Reduced FMN + NADP+ <=> FMN + NADPH + H+ (R05706, EC 1.5.1.38). Catalysed by FMN reductase: msuE.
* Reduced FMN <=> Dimethylbenzimidazole. Reduced FMN + Oxygen <=> Dimethylbenzimidazole + D-Erythrose 4-phosphate + H2O (R09083, EC 1.13.11.79). Catalysed by 5,6-dimethylbenzimidazole synthase: bluB (BSY16_896).
* Reduced FMN <=> Prenylated FMNH2. Dimethylallyl phosphate + Reduced FMN <=> Prenylated FMNH2 + Orthophosphate (R11225, EC 2.5.1.129). Catalysed by flavin prenyltransferase: BSY16_1108, BSY16_4315.
* 2-Hydroxyhepta-2,4-dienedioate <=> 2,4-Dihydroxyhept-2-enedioate. 2-Hydroxyhepta-2,4-dienedioate + H2O <=> 2,4-Dihydroxyhept-2-enedioate (R06897, EC 4.2.1.-). Catalysed by 2-oxo-hept-3-ene-1,7-dioate hydratase: hpaH (BSY16_3671).
* 2-Oxohept-3-enedioate <=> 2,4-Dihydroxyhept-2-enedioate. 2-Oxohept-3-enedioate + H2O <=> 2,4-Dihydroxyhept-2-enedioate (R04132, EC 4.2.1.-). Catalysed by 2-oxo-hept-3-ene-1,7-dioate hydratase: hpaH.
* L-Ribulose 5-phosphate <=> L-Ribulose. ATP + L-Ribulose <=> ADP + L-Ribulose 5-phosphate (R02439, EC 2.7.1.16). Catalysed by L-ribulokinase: BSY16_5657.
* Formaldehyde <=> Formate. Formaldehyde + NAD+ + H2O <=> Formate + NADH + H+ (R00604, EC 1.2.1.46). Catalysed by glutathione-independent formaldehyde dehydrogenase: fdhA (BSY16_4283).
* S-(Hydroxymethyl)glutathione <=> S-Formylglutathione. S-(Hydroxymethyl)glutathione + NAD+ <=> S-Formylglutathione + NADH + H+ (R06983, EC 1.1.1.284). Catalysed by S-(hydroxymethyl)glutathione dehydrogenase / alcohol dehydrogenase: BSY16_1304.
* S-Formylglutathione <=> Formate. S-Formylglutathione + H2O <=> Formate + Glutathione (R00527, EC 3.1.2.12). Catalysed by S-formylglutathione hydrolase: fghA (BSY16_1308).
* Methylamine <=> N-Methyl-L-glutamate. Methylamine + L-Glutamate <=> Ammonia + N-Methyl-L-glutamate (R01586, EC 2.1.1.21). Catalysed by methylamine---glutamate N-methyltransferase subunit A: BSY16_5800; methylamine---glutamate N-methyltransferase subunit B: BSY16_5799; methylamine---glutamate N-methyltransferase subunit C: BSY16_5798.
* N-Methyl-L-glutamate <=> Formaldehyde. N-Methyl-L-glutamate + Acceptor + H2O <=> L-Glutamate + Formaldehyde + Reduced acceptor (R00609, EC 1.5.99.5). Catalysed by methylglutamate dehydrogenase subunit A: BSY16_5802, BSY16_98; methylglutamate dehydrogenase subunit B: BSY16_5803, BSY16_99; methylglutamate dehydrogenase subunit C: BSY16_100, BSY16_5804; methylglutamate dehydrogenase subunit D: BSY16_101, BSY16_5805.
* Dimethylamine <=> Methylamine. Dimethylamine + H2O + Electron-transferring flavoprotein <=> Methylamine + Formaldehyde + Reduced electron-transferring flavoprotein (R01588, EC 1.5.8.1). Catalysed by dimethylamine/trimethylamine dehydrogenase: hdh (BSY16_2386), BSY16_277.
* Trimethylamine <=> Dimethylamine. Trimethylamine + H2O + Electron-transferring flavoprotein <=> Dimethylamine + Formaldehyde + Reduced electron-transferring flavoprotein (R02511, EC 1.5.8.2). Catalysed by dimethylamine/trimethylamine dehydrogenase: hdh, BSY16_277.
* Trimethylamine <=> Trimethylamine N-oxide. Trimethylamine + NADPH + H+ + Oxygen <=> Trimethylamine N-oxide + NADP+ + H2O (R05623, EC 1.14.13.148). Catalysed by trimethylamine monooxygenase: BSY16_5790.
* D-Galacturonate <=> D-Galactaro-1,5-lactone. D-Galacturonate + NAD+ <=> D-Galactaro-1,5-lactone + NADH + H+ (R10841, EC 1.1.1.203). Catalysed by uronate dehydrogenase: BSY16_4938.
* Molybdoenzyme molybdenum cofactor <=> Guanylyl molybdenum cofactor. Molybdoenzyme molybdenum cofactor + GTP <=> Guanylyl molybdenum cofactor + Diphosphate (R11581, EC 2.7.7.77). Catalysed by molybdenum cofactor guanylyltransferase: mobA (BSY16_858).
* Molybdoenzyme molybdenum cofactor <=> Cytidylyl molybdenum cofactor. Molybdoenzyme molybdenum cofactor + CTP <=> Cytidylyl molybdenum cofactor + Diphosphate (R11582, EC 2.7.7.76). Catalysed by molybdenum cofactor cytidylyltransferase: BSY16_1344.
* Dopamine <=> 3,4-Dihydroxyphenylacetaldehyde. Dopamine + H2O + Oxygen <=> 3,4-Dihydroxyphenylacetaldehyde + Ammonia + Hydrogen peroxide (R04300, EC 1.4.3.21). Catalysed by primary-amine oxidase: BSY16_3732.
* 5-Oxoproline <=> L-Glutamate. ATP + 5-Oxoproline + 2 H2O <=> ADP + Orthophosphate + L-Glutamate (R00251, EC 3.5.2.9). Catalysed by 5-oxoprolinase (ATP-hydrolysing) subunit A: BSY16_5230, BSY16_5250, BSY16_6065; 5-oxoprolinase (ATP-hydrolysing) subunit C: BSY16_6330.
* Propanoate <=> Propanoyl-CoA. ATP + Propanoate + CoA <=> AMP + Diphosphate + Propanoyl-CoA (R00925, EC 6.2.1.1, 6.2.1.17). Catalysed by acetyl-CoA synthetase: acs, BSY16_3470; propionyl-CoA synthetase: BSY16_3184.
* Propanoate <=> Propanoyl-CoA. Acetyl-CoA + Propanoate <=> Acetate + Propanoyl-CoA (R00928, EC 2.8.3.1). Catalysed by propionate CoA-transferase: BSY16_3751.
* D-Galactosamine 6-phosphate <=> D-Tagatose 6-phosphate. D-Galactosamine 6-phosphate + H2O <=> D-Tagatose 6-phosphate + Ammonia (R08365, EC 3.5.99.-). Catalysed by D-galactosamine 6-phosphate deaminase/isomerase: BSY16_6031.
* D-Tagatose 6-phosphate <=> D-Fructose 6-phosphate (R11623, EC 5.1.3.40). Catalysed by D-tagatose 6-phosphate 4-epimerase: BSY16_5962.
* myo-Inositol 4-phosphate <=> myo-Inositol. myo-Inositol 4-phosphate + H2O <=> myo-Inositol + Orthophosphate (R01186, EC 3.1.3.25). Catalysed by myo-inositol-1(or 4)-monophosphatase: BSY16_2186, BSY16_3900, BSY16_4509, BSY16_483, BSY16_5008, BSY16_5009.
* Glycerone <=> Glycerone phosphate. Phosphoenolpyruvate + Glycerone <=> Pyruvate + Glycerone phosphate (R01012, EC 2.7.1.121). Catalysed by phosphoenolpyruvate---glycerone phosphotransferase subunit DhaK: BSY16_5148, BSY16_5150, BSY16_5496; phosphoenolpyruvate---glycerone phosphotransferase subunit DhaL: dhaL (BSY16_5147), dhaL (BSY16_5149), BSY16_5495.
* Agmatine <=> N-Carbamoylputrescine. Agmatine + H2O <=> N-Carbamoylputrescine + Ammonia (R01416, EC 3.5.3.12). Catalysed by agmatine deiminase: BSY16_5096, BSY16_5097, aguA (BSY16_5234).
* 4-Aminobutyraldehyde <=> 4-Aminobutanoate. 4-Aminobutyraldehyde + NADP+ + H2O <=> 4-Aminobutanoate + NADPH + H+ (R01986, EC 1.2.1.3). Catalysed by aldehyde dehydrogenase (NAD+): BSY16_3599, BSY16_5433, BSY16_6181, BSY16_73.
* 4-Aminobutyraldehyde <=> 4-Aminobutanoate. 4-Aminobutyraldehyde + NAD+ + H2O <=> 4-Aminobutanoate + NADH + H+ (R02549, EC 1.2.1.19, 1.2.1.3, 1.2.1.-). Catalysed by aldehyde dehydrogenase (NAD+): BSY16_3599, BSY16_5433, BSY16_6181, BSY16_73; aminobutyraldehyde dehydrogenase: BSY16_532; 4-guanidinobutyraldehyde dehydrogenase / NAD-dependent aldehyde dehydrogenase: BSY16_55.
* N-Methylputrescine <=> 1-Methylpyrrolinium. N-Methylputrescine + Oxygen + H+ <=> 1-Methylpyrrolinium + Hydrogen peroxide + Ammonia (R04027, EC 1.4.3.21). Catalysed by primary-amine oxidase: BSY16_3732.
* Putrescine <=> 4-Aminobutyraldehyde. Putrescine + Pyruvate <=> 4-Aminobutyraldehyde + L-Alanine (R08714, EC 2.6.1.113). Catalysed by putrescine---pyruvate transaminase: BSY16_1823.
* Carboxyspermidine <=> Spermidine. Carboxyspermidine <=> Spermidine + CO2 (R09081, EC 4.1.1.96). Catalysed by carboxynorspermidine decarboxylase: BSY16_2357.
* 5-Hydroxy-N-formylkynurenine <=> 5-Hydroxykynurenine. 5-Hydroxy-N-formylkynurenine + H2O <=> 5-Hydroxykynurenine + Formate (R04911, EC 3.5.1.9). Catalysed by arylformamidase: BSY16_4337.
* 3,4-Dihydroxymandelaldehyde <=> 3,4-Dihydroxyphenylethyleneglycol. 3,4-Dihydroxyphenylethyleneglycol + NAD+ <=> 3,4-Dihydroxymandelaldehyde + NADH + H+ (R04880, EC 1.1.1.1). Catalysed by alcohol dehydrogenase: BSY16_1935; S-(hydroxymethyl)glutathione dehydrogenase / alcohol dehydrogenase: BSY16_1304.
* Creatinine <=> Creatine. Creatinine + H2O <=> Creatine (R01884, EC 3.5.2.10). Catalysed by creatinine amidohydrolase: BSY16_3817.
* Creatinine <=> N-Methylhydantoin. Creatinine + H2O <=> N-Methylhydantoin + Ammonia (R02922, EC 3.5.4.21). Catalysed by cytosine/creatinine deaminase: BSY16_1097.
* N-Methylhydantoin <=> N-Carbamoylsarcosine. ATP + N-Methylhydantoin + 2 H2O <=> ADP + Orthophosphate + N-Carbamoylsarcosine (R03187, EC 3.5.2.14). Catalysed by N-methylhydantoinase A: BSY16_4756, BSY16_4777, BSY16_4935; N-methylhydantoinase B: BSY16_4755, BSY16_4778, BSY16_4936.
* L-Glutamate 5-semialdehyde <=> L-Glutamate. L-Glutamate 5-semialdehyde + NAD+ + H2O <=> L-Glutamate + NADH + H+ (R00245, EC 1.2.1.88). Catalysed by RHH-type transcriptional regulator, proline utilization regulon repressor / proline dehydrogenase / delta 1-pyrroline-5-carboxylate dehydrogenase: BSY16_484.
* 3'-Phosphoadenylyl sulfate <=> Adenylyl sulfate. 3'-Phosphoadenylyl sulfate + H2O <=> Adenylyl sulfate + Orthophosphate (R00508, EC 3.1.3.7). Catalysed by 3'(2'), 5'-bisphosphate nucleotidase: cysQ (BSY16_97).
* Parapyruvate <=> Pyruvate. Parapyruvate <=> 2 Pyruvate (R00008, EC 4.1.3.17). Catalysed by 4-hydroxy-4-methyl-2-oxoglutarate aldolase: BSY16_5029, BSY16_6044.
* Galactitol <=> D-Tagatose. Galactitol + NAD+ <=> D-Tagatose + NADH + H+ (R02928, EC 1.1.1.16). Catalysed by galactitol 2-dehydrogenase / sorbitol dehydrogenase: polS (BSY16_152), polS (BSY16_5965).
* D-Tagatose <=> D-Tagatose 6-phosphate. ATP + D-Tagatose <=> ADP + D-Tagatose 6-phosphate (R02927, EC 2.7.1.101). Catalysed by tagatose kinase: BSY16_5963.
* D-Galactose <=> D-Galactono-1,4-lactone. D-Galactose + NAD+ <=> D-Galactono-1,4-lactone + NADH + H+ (R01094, EC 1.1.1.48). Catalysed by D-galactose 1-dehydrogenase: BSY16_1689; galactose dehydrogenase: BSY16_2170.
* D-Galactose <=> D-Galactono-1,4-lactone. D-Galactose + NADP+ <=> D-Galactono-1,4-lactone + NADPH + H+ (R01097, EC 1.1.1.120, 1.1.1.48). Catalysed by D-galactose 1-dehydrogenase: BSY16_1689; galactose dehydrogenase: BSY16_2170.
* UDP-L-arabinose <=> UDP-L-arabinofuranose (R09009, EC 5.4.99.9). Catalysed by UDP-galactopyranose mutase: glf.
* sn-Glycerol 3-phosphate <=> Glycerone phosphate. sn-Glycerol 3-phosphate + NAD+ <=> Glycerone phosphate + NADH + H+ (R00842, EC 1.1.1.94). Catalysed by glycerol-3-phosphate dehydrogenase (NAD(P)+): BSY16_3409.
* sn-Glycerol 3-phosphate <=> Glycerone phosphate. sn-Glycerol 3-phosphate + NADP+ <=> Glycerone phosphate + NADPH + H+ (R00844, EC 1.1.1.94). Catalysed by glycerol-3-phosphate dehydrogenase (NAD(P)+): BSY16_3409.
* sn-Glycerol 3-phosphate <=> Glycerol. ATP + Glycerol <=> ADP + sn-Glycerol 3-phosphate (R00847, EC 2.7.1.30). Catalysed by glycerol kinase: glpK (BSY16_255), BSY16_4790, BSY16_4810.
* sn-Glycerol 3-phosphate <=> Glycerone phosphate. sn-Glycerol 3-phosphate + FAD <=> Glycerone phosphate + FADH2 (R00848, EC 1.1.5.3). Catalysed by glycerol-3-phosphate dehydrogenase: BSY16_3569, BSY16_3617, BSY16_4788, BSY16_4850.
* sn-Glycerol 3-phosphate <=> 1-Acyl-sn-glycerol 3-phosphate. Acyl phosphate + sn-Glycerol 3-phosphate <=> 1-Acyl-sn-glycerol 3-phosphate + Orthophosphate (R12241, EC 2.3.1.275). Catalysed by acyl phosphate:glycerol-3-phosphate acyltransferase: plsY (BSY16_1512).
* 1,2-Diacyl-sn-glycerol <=> Phosphatidate. ATP + 1,2-Diacyl-sn-glycerol <=> ADP + Phosphatidate (R02240, EC 2.7.1.107). Catalysed by diacylglycerol kinase (ATP): BSY16_842.
* N-Acetyl-D-glucosamine 6-phosphate <=> D-Glucosamine 6-phosphate. N-Acetyl-D-glucosamine 6-phosphate + H2O <=> D-Glucosamine 6-phosphate + Acetate (R02059, EC 3.5.1.25). Catalysed by N-acetylglucosamine-6-phosphate deacetylase: nagA (BSY16_6033), nagA (BSY16_653).
* N-Acetyl-D-glucosamine 6-phosphate <=> N-Acetylmuramic acid 6-phosphate. (R)-Lactate + N-Acetyl-D-glucosamine 6-phosphate <=> N-Acetylmuramic acid 6-phosphate + H2O (R08555, EC 4.2.1.126). Catalysed by N-acetylmuramic acid 6-phosphate etherase: BSY16_657.
* Globotriaosylceramide <=> Globoside. H2O + Globoside <=> N-Acetyl-D-galactosamine + Globotriaosylceramide (R05963, EC 3.2.1.52). Catalysed by hexosaminidase: BSY16_4878.
* GM3 <=> GM2. GM2 + H2O <=> GM3 + N-Acetyl-D-galactosamine (R06004, EC 3.2.1.52). Catalysed by hexosaminidase: BSY16_4878.
* 5-Dehydro-4-deoxy-D-glucuronate <=> (4S)-4,6-Dihydroxy-2,5-dioxohexanoate (R04383, EC 5.3.1.17). Catalysed by 4-deoxy-L-threo-5-hexosulose-uronate ketol-isomerase: BSY16_4725.
* 4-Deoxy-L-threo-hex-4-enopyranuronate <=> 5-Dehydro-4-deoxy-D-glucuronate (R13196, EC 4.2.99.25). Catalysed by unsaturated pyranuronate lyase: BSY16_4727.
* CDP-diacylglycerol <=> Phosphatidylglycerophosphate. CDP-diacylglycerol + sn-Glycerol 3-phosphate <=> CMP + Phosphatidylglycerophosphate (R01801, EC 2.7.8.5). Catalysed by CDP-diacylglycerol---glycerol-3-phosphate 3-phosphatidyltransferase: pgsA (BSY16_1672).
* Cardiolipin <=> Phosphatidylglycerol. 2 Phosphatidylglycerol <=> Cardiolipin + Glycerol (R07390, EC 2.7.8.-). Catalysed by cardiolipin synthase A/B: BSY16_2864.
* D-Glucose 6-phosphate <=> D-Glucose. ATP + D-Glucose <=> ADP + D-Glucose 6-phosphate (R00299, EC 2.7.1.2). Catalysed by glucokinase: glk; glucokinase: BSY16_6021.
* D-Glucose 6-phosphate <=> D-Fructose 6-phosphate (R00771, EC 5.3.1.9). Catalysed by glucose-6-phosphate isomerase: BSY16_2720.
* D-Ornithine <=> 5-Amino-2-oxopentanoic acid. D-Ornithine + 2-Oxo acid <=> 5-Amino-2-oxopentanoic acid + D-Amino acid (R02459, EC 2.6.1.21). Catalysed by D-alanine transaminase: BSY16_1075.
* Lactosylceramide sulfate <=> Gangliotriaosylceramide-II3 sulfate. Gangliotriaosylceramide-II3 sulfate + H2O <=> Lactosylceramide sulfate + N-Acetyl-D-galactosamine (R12963, EC 3.2.1.52). Catalysed by hexosaminidase: BSY16_4878.
* Glutathione <=> Cys-Gly. Glutathione + H2O <=> Cys-Gly + L-Glutamate (R00494, EC 3.4.19.13). Catalysed by gamma-glutamyltranspeptidase / glutathione hydrolase: ggt (BSY16_1582), ggt (BSY16_4375), ggt (BSY16_5938).
* Cys-Gly <=> Glycine + L-Cysteine. Cys-Gly + H2O <=> L-Cysteine + Glycine (R00899, EC 3.4.11.1, 3.4.11.2). Catalysed by leucyl aminopeptidase: BSY16_1695, BSY16_3017, BSY16_463; aminopeptidase N: pepN (BSY16_1843).
* Glutathione <=> (5-L-Glutamyl)-L-amino acid. Glutathione + L-Amino acid <=> Cys-Gly + (5-L-Glutamyl)-L-amino acid (R01262, EC 2.3.2.2). Catalysed by gamma-glutamyltranspeptidase / glutathione hydrolase: ggt.
* Glutathione <=> R-S-Glutathione. RX + Glutathione <=> Halide + R-S-Glutathione (R03522, EC 2.5.1.18). Catalysed by glutathione S-transferase: BSY16_1382, BSY16_1392, BSY16_1668, BSY16_1804, BSY16_1967, gst (BSY16_2348), BSY16_249, BSY16_2846, BSY16_2986, BSY16_3375, BSY16_4244, BSY16_4437, BSY16_4741, BSY16_508, BSY16_6118, BSY16_6183, BSY16_6298, BSY16_899.
* R-S-Glutathione <=> R-S-Cysteinylglycine. R-S-Glutathione + H2O <=> R-S-Cysteinylglycine + L-Glutamate (R03916, EC 2.3.2.2). Catalysed by gamma-glutamyltranspeptidase / glutathione hydrolase: ggt.
* R-S-Cysteinylglycine <=> S-Substituted L-cysteine. R-S-Cysteinylglycine + H2O <=> S-Substituted L-cysteine + Glycine (R04951, EC 3.4.11.1, 3.4.11.2). Catalysed by leucyl aminopeptidase: BSY16_1695, BSY16_3017, BSY16_463; aminopeptidase N: pepN.
* Glutathione disulfide <=> Glutathione. 2 Glutathione + NADP+ <=> Glutathione disulfide + NADPH + H+ (R00115, EC 1.8.1.7). Catalysed by glutathione reductase (NADPH): gor (BSY16_883).
* Glutathione <=> 5-Oxoproline + Cys-Gly. Glutathione <=> Cys-Gly + 5-Oxoproline (R11861, EC 4.3.2.7). Catalysed by glutathione-specific gamma-glutamylcyclotransferase: BSY16_3502.
* Glutathione disulfide <=> Glutathione. 2 Glutathione + ROOH <=> Glutathione disulfide + H2O + ROH (R12578, EC 1.11.1.27). Catalysed by glutaredoxin/glutathione-dependent peroxiredoxin: BSY16_2052.
* L-Fuculose 1-phosphate <=> Glycerone phosphate. L-Fuculose 1-phosphate <=> Glycerone phosphate + (S)-Lactaldehyde (R02262, EC 4.1.2.17). Catalysed by L-fuculose-phosphate aldolase: BSY16_5700.
* L-Fucose <=> L-Fucono-1,5-lactone. L-Fucose + NAD+ <=> L-Fucono-1,5-lactone + NADH + H+ (R08926, EC 1.1.1.122). Catalysed by D-threo-aldose 1-dehydrogenase: BSY16_3154.
* (R)-2,3-Dihydroxypropane-1-sulfonate <=> (2R)-3-Sulfolactate. (R)-2,3-Dihydroxypropane-1-sulfonate + 2 NAD+ + H2O <=> (2R)-3-Sulfolactate + 2 NADH + 2 H+ (R09545, EC 1.1.1.308). Catalysed by sulfopropanediol 3-dehydrogenase: hisD (BSY16_5513).
* Nitroalkane <=> Nitrite. Ethylnitronate + Oxygen + Reduced FMN <=> Acetaldehyde + Nitrite + FMN + H2O (R00025, EC 1.13.12.16). Catalysed by nitronate monooxygenase: BSY16_2712, BSY16_6257.
* Peptide <=> L-Proline. Peptide + H2O <=> L-Proline + Peptide (R00135, EC 3.4.11.5). Catalysed by proline iminopeptidase: pip (BSY16_1742).
* 4-Carboxy-4-hydroxy-2-oxoadipate <=> Oxaloacetate. 4-Carboxy-4-hydroxy-2-oxoadipate <=> Oxaloacetate + Pyruvate (R00350, EC 4.1.3.17). Catalysed by 4-hydroxy-4-methyl-2-oxoglutarate aldolase: BSY16_5029, BSY16_6044.
* 4-Hydroxy-2-oxoglutarate <=> Glyoxylate. 4-Hydroxy-2-oxoglutarate <=> Pyruvate + Glyoxylate (R00470, EC 4.1.3.42). Catalysed by 2-dehydro-3-deoxyphosphogluconate aldolase / (4S)-4-hydroxy-2-oxoglutarate aldolase: eda.
* L-Asparagine <=> L-Aspartate. ATP + L-Aspartate + L-Glutamine + H2O <=> AMP + Diphosphate + L-Asparagine + L-Glutamate (R00578, EC 6.3.5.4). Catalysed by asparagine synthase (glutamine-hydrolysing): asnB (BSY16_5269).
* ITP <=> IMP. ITP + H2O <=> IMP + Diphosphate (R00720, EC 3.6.1.66). Catalysed by XTP/dITP diphosphohydrolase: rdgB; nucleoside triphosphate diphosphatase: BSY16_1078.
* ITP <=> IDP. ATP + IDP <=> ADP + ITP (R00722, EC 2.7.4.6). Catalysed by nucleoside-diphosphate kinase: BSY16_1679.
* Ethanol <=> Acetaldehyde. Ethanol + NAD+ <=> Acetaldehyde + NADH + H+ (R00754, EC 1.1.1.1). Catalysed by alcohol dehydrogenase: BSY16_1935; S-(hydroxymethyl)glutathione dehydrogenase / alcohol dehydrogenase: BSY16_1304.
* Mannitol <=> D-Fructose. Mannitol + NAD+ <=> D-Fructose + NADH + H+ (R00868, EC 1.1.1.67). Catalysed by mannitol 2-dehydrogenase: BSY16_153.
* D-Sorbitol <=> D-Fructose. D-Sorbitol + NAD+ <=> D-Fructose + NADH + H+ (R00875, EC 1.1.1.-). Catalysed by galactitol 2-dehydrogenase / sorbitol dehydrogenase: polS.
* D-Ribose <=> D-Ribose 5-phosphate. ATP + D-Ribose <=> ADP + D-Ribose 5-phosphate (R01051, EC 2.7.1.15). Catalysed by ribokinase: BSY16_2758.
* O-Acetyl-L-homoserine <=> L-Homocysteine. O-Acetyl-L-homoserine + Hydrogen sulfide <=> L-Homocysteine + Acetate (R01287, EC 2.5.1.49). Catalysed by O-acetylhomoserine (thiol)-lyase: BSY16_1586, BSY16_5205.
* Acyl-[acyl-carrier protein] <=> trans-2,3-Dehydroacyl-[acyl-carrier protein]. Acyl-[acyl-carrier protein] + NADP+ <=> trans-2,3-Dehydroacyl-[acyl-carrier protein] + NADPH + H+ (R01404, EC 1.3.1.10). Catalysed by enoyl-[acyl-carrier protein] reductase I: BSY16_2073, BSY16_2575.
* 5-Methylcytosine <=> Thymine. 5-Methylcytosine + H2O <=> Thymine + Ammonia (R01411, EC 3.5.4.1). Catalysed by cytosine/creatinine deaminase: BSY16_1097.
* 1,4-beta-D-Xylan <=> D-Xylose. D-Xylose + 1,4-beta-D-Xylan <=> 1,4-beta-D-Xylan + H2O (R01433, EC 3.2.1.37). Catalysed by xylan 1,4-beta-xylosidase: BSY16_830.
* D-Xylonate <=> 2-Dehydro-3-deoxy-D-xylonate. D-Xylonate <=> 2-Dehydro-3-deoxy-D-xylonate + H2O (R02429, EC 4.2.1.82). Catalysed by xylonate dehydratase: BSY16_4920.
* D-Xylose <=> D-Xylulose (R01432, EC 5.3.1.5). Catalysed by xylose isomerase: xylA.
* Cob(I)alamin <=> Cobamide coenzyme. ATP + Cob(I)alamin <=> Triphosphate + Cobamide coenzyme (R01492, EC 2.5.1.17). Catalysed by cob(I)alamin adenosyltransferase: BSY16_3482; cob(I)alamin adenosyltransferase: cobO.
* Deoxycytidine <=> dCMP. dCMP + H2O <=> Deoxycytidine + Orthophosphate (R01664, EC 3.1.3.5, 3.1.3.89). Catalysed by 5'/3'-nucleotidase: surE; 5'-nucleotidase: BSY16_1756; 5'-nucleotidase / UDP-sugar diphosphatase: BSY16_3874.
* Pyridoxal <=> Pyridoxamine. Pyridoxamine + H2O + Oxygen <=> Pyridoxal + Ammonia + Hydrogen peroxide (R01710, EC 1.4.3.5). Catalysed by pyridoxamine 5'-phosphate oxidase: pdxH, BSY16_5743.
* Pyridoxal <=> Pyridoxine. Pyridoxine + Oxygen <=> Pyridoxal + Hydrogen peroxide (R01711, EC 1.4.3.5). Catalysed by pyridoxamine 5'-phosphate oxidase: pdxH, BSY16_5743.
* (R)-S-Lactoylglutathione <=> (R)-Lactate. (R)-S-Lactoylglutathione + H2O <=> Glutathione + (R)-Lactate (R01736, EC 3.1.2.6). Catalysed by hydroxyacylglutathione hydrolase: gloB (BSY16_3507), BSY16_384.
* O-Acetyl-L-homoserine <=> L-Homoserine. Acetyl-CoA + L-Homoserine <=> CoA + O-Acetyl-L-homoserine (R01776, EC 2.3.1.31). Catalysed by homoserine O-succinyltransferase/O-acetyltransferase: metA.
* Quinate <=> 3-Dehydroquinate. Quinate + NAD+ <=> 3-Dehydroquinate + NADH + H+ (R01872, EC 1.1.1.24). Catalysed by quinate/shikimate dehydrogenase (NAD+): BSY16_5041.
* D-Glucosamine <=> D-Glucosamine 6-phosphate. ATP + D-Glucosamine <=> ADP + D-Glucosamine 6-phosphate (R01961, EC 2.7.1.8). Catalysed by glucosamine kinase: BSY16_656.
* O-Acetyl-L-homoserine <=> L-Homocysteine. O-Acetyl-L-homoserine + Thiosulfate + Thioredoxin + H+ <=> L-Homocysteine + Sulfite + Thioredoxin disulfide + Acetate (R02026). Catalysed by O-acetylhomoserine (thiol)-lyase: BSY16_1586, BSY16_5205.
